Chlorocyclohexane and chlorobenzene degradation - Pseudomonas sp. TCU-HL1
KEGG pathway pset00361
Organism: Pseudomonas sp. TCU-HL1 (Prokaryotes > Bacteria > other Gammaproteobacteria > Pseudomonas)
Projected from a reference pathway through KEGG orthologs, so not all of it need apply to this organism.
Class: Metabolism > Xenobiotics biodegradation and metabolism

## Reactions
* 4-Chlorocatechol => 3-Chloro-cis,cis-muconate. 4-Chlorocatechol + Oxygen <=> 3-Chloro-cis,cis-muconate (R04258, EC 1.13.11.1). Catalysed by catechol 1,2-dioxygenase: THL1_1539, THL1_1777.
* 3-Chloro-cis,cis-muconate => Protoanemonin. 3-Chloro-cis,cis-muconate <=> Protoanemonin + Hydrochloric acid + CO2 (R05390, EC 5.5.1.1). Catalysed by muconate cycloisomerase: THL1_1537.
* Tetrachlorocatechol => Tetrachloro-cis,cis-muconate. Tetrachlorocatechol + Oxygen <=> Tetrachloro-cis,cis-muconate (R09134, EC 1.13.11.1). Catalysed by catechol 1,2-dioxygenase: THL1_1539, THL1_1777.
